One subsystem of AGORA2 Salmonella enterica subsp enterica serovar Enteritidis str CVM 76 3618, a genome-scale metabolic model of Salmonella enterica subsp enterica serovar Enteritidis str CVM 76 3618, version 2.01: 24 reactions and 18 genes.

reaction | equation | compartment | EC | gene rule | PMID
oxidoreductase | 2-Octaprenyl-3-methyl-6-methoxy-1,4-benzoquinone + Nicotinamide adenine dinucleotide phosphate - reduced + O2 => Water + Nicotinamide adenine dinucleotide phosphate + 2-Octaprenyl-3-methyl-5-hydroxy-6-methoxy-1,4-benzoquinone | cytosol | 1.14.13.- | 925129.3.3764_16.peg | -
3-demethylubiquinone-9 3-o-methyltransferase | S-Adenosyl-L-methionine + 2-Octaprenyl-3-methyl-5-hydroxy-6-methoxy-1,4-benzoquinone <=> S-Adenosyl-L-homocysteine + Ubiquinone-8 | cytosol | 2.1.1.64 | 925129.3.119_11.peg or 925129.3.119_11.peg or 925129.3.1873_11.peg or 925129.3.1873_11.peg | -
S-adenosylmethione:2-demthylmenaquinone methyltransferase (menaquinone 8) | 2-Demethylmenaquinone 8 + S-Adenosyl-L-methionine <=> S-Adenosyl-L-homocysteine + proton + Menaquinone 8 | cytosol | - | 925129.3.2770.peg | -
S-adenosylmethione:2-demthylmenaquinole methyltransferase (menaquinone 8) | 2-Demethylmenaquinol 8 + S-Adenosyl-L-methionine => S-Adenosyl-L-homocysteine + proton + Menaquinol 8 | cytosol | 2.1.1.163 | - | -
Chorismate pyruvate lyase | chorismate => 4-hydroxybenzoate + Pyruvate | cytosol | 4.1.3.40 | 925129.3.4127_1.peg | -
Hydroxybenzoate octaprenyltransferase | 4-hydroxybenzoate + all-trans-Octaprenyl diphosphate => 3-Octaprenyl-4-hydroxybenzoate + Diphosphate | cytosol | 2.5.1.39 | 925129.3.4128_4.peg | -
Octaprenyl-hydroxybenzoate decarboxylase | 3-Octaprenyl-4-hydroxybenzoate + proton => 2-Octaprenylphenol + Carbon dioxide | cytosol | 4.1.1.- | 925129.3.2778_6.peg | -
R04987 | 2-Octaprenylphenol + proton + Nicotinamide adenine dinucleotide phosphate - reduced + O2 => 2-Octaprenyl-6-hydroxyphenol + Water + Nicotinamide adenine dinucleotide phosphate | cytosol | 1.14.13.- | 925129.3.2430.peg | -
2-octaprenyl-6-hydroxyphenol methylase | 2-Octaprenyl-6-hydroxyphenol + S-Adenosyl-L-methionine => 2-Octaprenyl-6-methoxyphenol + S-Adenosyl-L-homocysteine + proton | cytosol | 2.1.1.222, 2.1.1.64 | 925129.3.119_11.peg or 925129.3.119_11.peg or 925129.3.1873_11.peg or 925129.3.1873_11.peg | -
2-octaprenyl-6-methoxyphenol hydroxylase | 2-Octaprenyl-6-methoxyphenol + O2 => 2-Octaprenyl-6-methoxy-1,4-benzoquinone + Water | cytosol | 1.14.13.- | 925129.3.2431.peg | -
2-octaprenyl-6-methoxyphenol hydroxylase (anaerobic) | 2-Octaprenyl-6-methoxyphenol + 2 ATP + 3 Water + Nicotinamide adenine dinucleotide => 2-Octaprenyl-6-methoxy-1,4-benzoquinol + 2 ADP + 3 proton + Nicotinamide adenine dinucleotide - reduced + 2 hydrogenphosphate | cytosol | 1.14.13.- | - | -
2-Octaprenyl-6-methoxy-benzoquinol methylase | 2-Octaprenyl-6-methoxy-1,4-benzoquinol + S-Adenosyl-L-methionine => 2-Octaprenyl-3-methyl-6-methoxy- 1,4-benzoquinol + S-Adenosyl-L-homocysteine + proton | cytosol | 2.1.1.201 | - | -
2-Octaprenyl-3-methyl-6-methoxy-1,4-benzoquinol hydroxylase (anaerobic) | 2-Octaprenyl-3-methyl-6-methoxy- 1,4-benzoquinol + 2 ATP + 3 Water + Nicotinamide adenine dinucleotide => 2-Octaprenyl-3-methyl-5-hydroxy-6-methoxy-1,4-benzoquinol + 2 ADP + 3 proton + Nicotinamide adenine dinucleotide - reduced + 2 hydrogenphosphate | cytosol | 1.14.13.- | - | -
3-Dimethylubiquinonol 3-methyltransferase | 2-Octaprenyl-3-methyl-5-hydroxy-6-methoxy-1,4-benzoquinol + S-Adenosyl-L-methionine => S-Adenosyl-L-homocysteine + proton + Ubiquinol-8 | cytosol | 2.1.1.64 | - | -
2-Octaprenylphenol hydroxylase (anaerobic) | 2-Octaprenylphenol + 2 ATP + 3 Water + Nicotinamide adenine dinucleotide => 2-Octaprenyl-6-hydroxyphenol + 2 ADP + 3 proton + Nicotinamide adenine dinucleotide - reduced + 2 hydrogenphosphate | cytosol | - | - | -
isochorismate synthase | chorismate <=> Isochorismate | cytosol | 5.4.99.6 | 925129.3.1148.peg | -
2-succinyl-5-enolpyruvyl-6-hydroxy-3-cyclohexene-1-carboxylic-acid synthase | 2-Oxoglutarate + proton + Isochorismate => 2-Succinyl-5-enolpyruvyl-6-hydroxy-3-cyclohexene-1-carboxylate + Carbon dioxide | cytosol | 2.2.1.9 | 925129.3.1147.peg | -
2-succinyl-6-hydroxy-2,4-cyclohexadiene-1-carboxylate synthase | 2-Succinyl-5-enolpyruvyl-6-hydroxy-3-cyclohexene-1-carboxylate => 2-Succinyl-6-hydroxy-2,4-cyclohexadiene-1-carboxylate + Pyruvate | cytosol | 4.2.99.20 | 925129.3.1146.peg | -
O-succinylbenzoate-CoA synthase | 2-Succinyl-6-hydroxy-2,4-cyclohexadiene-1-carboxylate => Water + o-Succinylbenzoate | cytosol | 4.2.1.- | 925129.3.1144.peg | -
o-succinylbenzoate-CoA ligase | ATP + Coenzyme A + o-Succinylbenzoate => AMP + Diphosphate + O-Succinylbenzoyl-CoA | cytosol | 6.2.1.26 | 925129.3.1143.peg | -
1,4-dihydroxy-2-naphthoyl-CoA synthase | proton + O-Succinylbenzoyl-CoA => 1,4-Dihydroxy-2-naphthoyl-CoA + Water | cytosol | - | SEEE3618_RS29655 | -
1,4-dihydroxy-2-naphthoyl-CoA hydrolase | 1,4-Dihydroxy-2-naphthoyl-CoA + Water => Coenzyme A + 1,4-Dihydroxy-2-naphthoate + proton | cytosol | - | 925129.3.3494.peg | -
1,4-dihydroxy-2-naphthoate octaprenyltransferase | 1,4-Dihydroxy-2-naphthoate + all-trans-Octaprenyl diphosphate => 2-Demethylmenaquinone 8 + Carbon dioxide + proton + Diphosphate | cytosol | - | 925129.3.1089.peg | -
naphthoate synthase | O-Succinylbenzoyl-CoA => Coenzyme A + 1,4-Dihydroxy-2-naphthoate | cytosol | 4.1.3.36 | 925129.3.1145.peg | -

Genes: 925129.3.3764_16.peg, 925129.3.2431.peg, 925129.3.2770.peg, 925129.3.4127_1.peg, 925129.3.1089.peg, SEEE3618_RS29655, 925129.3.119_11.peg, 925129.3.1873_11.peg, 925129.3.4128_4.peg, 925129.3.1148.peg, 925129.3.3494.peg, 925129.3.2430.peg, 925129.3.1145.peg, 925129.3.2778_6.peg, 925129.3.1147.peg, 925129.3.1146.peg, 925129.3.1143.peg, 925129.3.1144.peg

Subsystem: Ubiquinone and other terpenoid-quinone biosynthesis